iFF708 (Sophlechim/Modelagem-in-silico-de-plataformas-microbianas-em-escala-gen-mica): Purine metabolism
Organism: Saccharomyces cerevisiae S288C
34 reactions and 23 genes.

1. Adenylate cyclase (CYR1), EC 4.6.1.1
   ATP_C10H16N5O13P3 → diphosphate_H4O7P2 + 3',5'-cyclic AMP_C10H12N5O6P  (cytosol)
   Genes: CYR1 [YJL005W]

2. 3',5'-cyclic-nucleotide phosphodiesterase 1 (PDE1), EC 3.1.4.17
   3',5'-cyclic AMP_C10H12N5O6P → AMP_C10H14N5O7P  (cytosol)
   Genes: PDE1 [YGL248W]

3. Adenylosuccinate lyase (ADE13_2), EC 4.3.2.2
   N6-(1,2-dicarboxyethyl)-AMP_C14H18N5O11P ⇌ AMP_C10H14N5O7P + fumarate_C4H4O4  (cytosol)
   Genes: ADE13 [YLR359W]

4. AMP deaminase (AMD1_1), EC 3.5.4.6
   AMP_C10H14N5O7P → IMP_C10H13N4O8P + NH3_H3N  (cytosol)
   Genes: AMD1 [YML035C]

5. IMP cyclohydrolase (ADE17_2), EC 3.5.4.10
   5-formamido-1-(5-phospho-D-ribosyl)imidazole-4-carboxamide_C10H15N4O9P ⇌ IMP_C10H13N4O8P  (cytosol)
   Genes: ADE17 [YMR120C]

6. Adenylosuccinate synthetase (ADE12), EC 6.3.4.4
   GTP_C10H16N5O14P3 + IMP_C10H13N4O8P + L-aspartate_C4H7NO4 → GDP_C10H15N5O11P2 + phosphate_H3O4P + N6-(1,2-dicarboxyethyl)-AMP_C14H18N5O11P  (cytosol)
   Genes: ADE12 [YNL220W]

7. Guanylate kinase (GUK1_1), EC 2.7.4.8
   GMP_C10H14N5O8P + ATP_C10H16N5O13P3 ⇌ GDP_C10H15N5O11P2 + ADP_C10H15N5O10P2  (cytosol)
   Genes: GUK1 [YDR454C]

8. Phosphoribosylamine--glycine ligase (ADE57_1), EC 6.3.4.13
   ATP_C10H16N5O13P3 + 5-phospho-D-ribosylamine_C5H12NO7P + glycine_C2H5NO2 ⇌ phosphate_H3O4P + ADP_C10H15N5O10P2 + N(1)-(5-phospho-D-ribosyl)glycinamide_C7H15N2O8P  (cytosol)
   Genes: ADE57 [YGL234W]

9. Phosphoribosylglycinamide formyltransferase (ADE8), EC 2.1.2.2
   10-formyltetrahydrofolate_C20H23N7O7 + N(1)-(5-phospho-D-ribosyl)glycinamide_C7H15N2O8P → N(2)-formyl-N(1)-(5-phospho-D-ribosyl)glycinamide_C8H15N2O9P + tetrahydrofolate_C19H23N7O6  (cytosol)
   Genes: ADE8 [YDR408C]

10. Phosphoribosylformylglycinamidine synthase (ADE6), EC 6.3.5.3
   ATP_C10H16N5O13P3 + L-glutamine_C5H10N2O3 + N(2)-formyl-N(1)-(5-phospho-D-ribosyl)glycinamide_C8H15N2O9P → L-glutamate_C5H9NO4 + phosphate_H3O4P + 2-formamido-N(1)-(5-phospho-D-ribosyl)acetamidine_C8H16N3O8P + ADP_C10H15N5O10P2  (cytosol)
   Genes: ADE6 [YGR061C]

11. Guanylate kinase (GUK1_2), EC 2.7.4.8
   dGMP_C10H14N5O7P + ATP_C10H16N5O13P3 ⇌ ADP_C10H15N5O10P2 + dGDP_C10H15N5O10P2  (cytosol)
   Genes: GUK1 [YDR454C]

12. ATP adenylyltransferase (APA2), EC 2.7.7.53
   ATP_C10H16N5O13P3 + ADP_C10H15N5O10P2 → phosphate_H3O4P + P1,P4-bis(5'-adenosyl) tetraphosphate_C20H28N10O19P4  (cytosol)
   Genes: APA2 [YDR530C]

13. Phosphoribosylaminoimidazole-succinocarboxamide synthase (ADE1), EC 6.3.2.6
   1-(5-phospho-D-ribosyl)-5-amino-4-imidazolecarboxylate_C9H14N3O9P + L-aspartate_C4H7NO4 + ATP_C10H16N5O13P3 ⇌ phosphate_H3O4P + (2S)-2-[5-amino-1-(5-phospho-beta-D-ribosyl)imidazole-4-carboxamido]succinic acid_C13H19N4O12P + ADP_C10H15N5O10P2  (cytosol)
   Genes: ADE1 [YAR015W]

14. 5',5'''-P-1,P-4-tetraphosphate phosphorylase (APA1_1), EC 2.7.7.53
   GTP_C10H16N5O14P3 + ADP_C10H15N5O10P2 → phosphate_H3O4P + P1,P4-bis(5'-adenosyl) tetraphosphate_C20H28N10O19P4  (cytosol)
   Genes: APA1 [YCL050C]

15. Adenylosuccinate lyase (ADE13_1), EC 4.3.2.2
   (2S)-2-[5-amino-1-(5-phospho-beta-D-ribosyl)imidazole-4-carboxamido]succinic acid_C13H19N4O12P ⇌ fumarate_C4H4O4 + 5-amino-1-(5-phospho-D-ribosyl)imidazole-4-carboxamide_C9H15N4O8P  (cytosol)
   Genes: ADE13 [YLR359W]

16. Phosphoribosylaminoimidazolecarboxamide formyltransferase (ADE17_1), EC 2.1.2.3
   10-formyltetrahydrofolate_C20H23N7O7 + 5-amino-1-(5-phospho-D-ribosyl)imidazole-4-carboxamide_C9H15N4O8P ⇌ 5-formamido-1-(5-phospho-D-ribosyl)imidazole-4-carboxamide_C10H15N4O9P + tetrahydrofolate_C19H23N7O6  (cytosol)
   Genes: ADE17 [YMR120C]

17. IMP cyclohydrolase (ADE16_2), EC 3.5.4.10
   5-formamido-1-(5-phospho-D-ribosyl)imidazole-4-carboxamide_C10H15N4O9P ⇌ IMP_C10H13N4O8P  (cytosol)
   Genes: ADE16 [YLR028C]

18. Putative inosine-5'-monophosphate dehydrogenase IMD1 (IMD1), EC 1.1.1.205
   IMP_C10H13N4O8P + NAD(+)_C21H27N7O14P2 → NADH_C21H29N7O14P2 + xanthosine 5'-phosphate_C10H13N4O9P  (cytosol)
   Genes: YAR073W

19. GMP synthase [glutamine-hydrolyzing] (GUA1), EC 6.3.5.2
   xanthosine 5'-phosphate_C10H13N4O9P + ATP_C10H16N5O13P3 + L-glutamine_C5H10N2O3 → GMP_C10H14N5O8P + diphosphate_H4O7P2 + L-glutamate_C5H9NO4 + AMP_C10H14N5O7P  (cytosol)
   Genes: GUA1 [YMR217W]

20. Guanylate kinase (GUK1_3), EC 2.7.4.8
   GMP_C10H14N5O8P + dATP_C10H16N5O12P3 ⇌ GDP_C10H15N5O11P2 + dADP_C10H15N5O9P2  (cytosol)
   Genes: GUK1 [YDR454C]

21. 5',5'''-P-1,P-4-tetraphosphate phosphorylase (APA1_2), EC 2.7.7.53
   GTP_C10H16N5O14P3 + GDP_C10H15N5O11P2 → phosphate_H3O4P + P1,P4-bis(5'-guanosyl) tetraphosphate_C20H28N10O21P4  (cytosol)
   Genes: APA1 [YCL050C]

22. Inosine-5'-monophosphate dehydrogenase IMD2 (IMD2), EC 1.1.1.205
   IMP_C10H13N4O8P + NAD(+)_C21H27N7O14P2 → NADH_C21H29N7O14P2 + xanthosine 5'-phosphate_C10H13N4O9P  (cytosol)
   Genes: IMD2 [YHR216W]

23. Probable inosine-5'-monophosphate dehydrogenase IMD3 (IMD3), EC 1.1.1.205
   IMP_C10H13N4O8P + NAD(+)_C21H27N7O14P2 → NADH_C21H29N7O14P2 + xanthosine 5'-phosphate_C10H13N4O9P  (cytosol)
   Genes: IMD3 [YLR432W]

24. Probable inosine-5'-monophosphate dehydrogenase IMD4 (IMD4), EC 1.1.1.205
   IMP_C10H13N4O8P + NAD(+)_C21H27N7O14P2 → NADH_C21H29N7O14P2 + xanthosine 5'-phosphate_C10H13N4O9P  (cytosol)
   Genes: IMD4 [YML056C]

25. Putative inosine-5'-monophosphate dehydrogenase-like protein (YAR075W)
   IMP_C10H13N4O8P + NAD(+)_C21H27N7O14P2 → NADH_C21H29N7O14P2 + xanthosine 5'-phosphate_C10H13N4O9P  (cytosol)
   Genes: YAR075W

26. Phosphoribosylaminoimidazolecarboxamide formyltransferase (ADE16_1), EC 2.1.2.3
   10-formyltetrahydrofolate_C20H23N7O7 + 5-amino-1-(5-phospho-D-ribosyl)imidazole-4-carboxamide_C9H15N4O8P ⇌ 5-formamido-1-(5-phospho-D-ribosyl)imidazole-4-carboxamide_C10H15N4O9P + tetrahydrofolate_C19H23N7O6  (cytosol)
   Genes: ADE16 [YLR028C]

27. Phosphoribosylformylglycinamidine cyclo-ligase (ADE57_2), EC 6.3.3.1
   2-formamido-N(1)-(5-phospho-D-ribosyl)acetamidine_C8H16N3O8P + ATP_C10H16N5O13P3 → phosphate_H3O4P + 5-amino-1-(5-phospho-D-ribosyl)imidazole_C8H14N3O7P + ADP_C10H15N5O10P2  (cytosol)
   Genes: ADE57 [YGL234W]

28. Phosphoribosylaminoimidazole carboxylase (ADE2), EC 4.1.1.21
   1-(5-phospho-D-ribosyl)-5-amino-4-imidazolecarboxylate_C9H14N3O9P ⇌ 5-amino-1-(5-phospho-D-ribosyl)imidazole_C8H14N3O7P + CO2_CO2  (cytosol)
   Genes: ADE2 [YOR128C]

29. 3',5'-cyclic-nucleotide phosphodiesterase 2 (PDE2_1), EC 3.1.4.17
   3',5'-cyclic AMP_C10H12N5O6P → AMP_C10H14N5O7P  (cytosol)
   Genes: PDE2 [YOR360C]

30. 3',5'-cyclic-nucleotide phosphodiesterase 2 (PDE2_3), EC 3.1.4.17
   3',5'-cyclic IMP_C10H11N4O7P → IMP_C10H13N4O8P  (cytosol)
   Genes: PDE2 [YOR360C]

31. 3',5'-cyclic-nucleotide phosphodiesterase 2 (PDE2_4), EC 3.1.4.17
   3',5'-cyclic GMP_C10H12N5O7P → GMP_C10H14N5O8P  (cytosol)
   Genes: PDE2 [YOR360C]

32. 3',5'-cyclic-nucleotide phosphodiesterase 2 (PDE2_2), EC 3.1.4.17
   3',5'-cyclic dAMP_C10H12N5O5P → dAMP_C10H14N5O6P  (cytosol)
   Genes: PDE2 [YOR360C]

33. 3',5'-cyclic-nucleotide phosphodiesterase 2 (PDE2_5), EC 3.1.4.17
   3',5'-cyclic CMP_C9H12N3O7P → CMP_C9H14N3O8P  (cytosol)
   Genes: PDE2 [YOR360C]

34. Amidophosphoribosyltransferase (ADE4), EC 2.4.2.14
   5-phospho-alpha-D-ribose 1-diphosphate_C5H13O14P3 + L-glutamine_C5H10N2O3 → diphosphate_H4O7P2 + L-glutamate_C5H9NO4 + 5-phospho-D-ribosylamine_C5H12NO7P  (cytosol)
   Genes: ADE4 [YMR300C]